Peptide metabolism in an organism or community that the file does not name
Subsystem of Aliivibrio_sp_A11_bc57_testmultiplegenomes (TheMEMOLab/SalmonMicrobialGenomeAtlas_SMGA), a genome-scale metabolic model of an organism or community that the file does not name. It holds 18 reactions and 4 genes.

reaction | equation | compartment | EC | gene rule | PMID
Hydrolysis of L-alanyl-L-aspartate | L-alanyl-L-aspartate + H2O <-> L-alanine + L-aspartate | cytosol | - | Aliivibrio_sp._A11_bc57__testmultiplegenomes.RAST.CDS.41 or Aliivibrio_sp._A11_bc57__testmultiplegenomes.RAST.CDS.883 or Aliivibrio_sp._A11_bc57__testmultiplegenomes.RAST.CDS.1854 or Aliivibrio_sp._A11_bc57__testmultiplegenomes.RAST.CDS.1634 | -
Hydrolysis of L-alanyl-L-glutamine | L-alanyl-L-glutamine + H2O <-> L-alanine + L-glutamine | cytosol | - | Aliivibrio_sp._A11_bc57__testmultiplegenomes.RAST.CDS.41 or Aliivibrio_sp._A11_bc57__testmultiplegenomes.RAST.CDS.883 or Aliivibrio_sp._A11_bc57__testmultiplegenomes.RAST.CDS.1854 or Aliivibrio_sp._A11_bc57__testmultiplegenomes.RAST.CDS.1634 | -
Hydrolysis of L-alanyl-L-glutamate | L-alanyl-L-glutamate + H2O <-> L-alanine + L-glutamate | cytosol | - | Aliivibrio_sp._A11_bc57__testmultiplegenomes.RAST.CDS.41 or Aliivibrio_sp._A11_bc57__testmultiplegenomes.RAST.CDS.883 or Aliivibrio_sp._A11_bc57__testmultiplegenomes.RAST.CDS.1854 or Aliivibrio_sp._A11_bc57__testmultiplegenomes.RAST.CDS.1634 | -
Hydrolysis of L-alanylglycine | L-alanylglycine + H2O <-> L-alanine + Glycine | cytosol | - | Aliivibrio_sp._A11_bc57__testmultiplegenomes.RAST.CDS.41 or Aliivibrio_sp._A11_bc57__testmultiplegenomes.RAST.CDS.883 or Aliivibrio_sp._A11_bc57__testmultiplegenomes.RAST.CDS.1854 or Aliivibrio_sp._A11_bc57__testmultiplegenomes.RAST.CDS.1634 | -
Hydrolysis of L-alanyl-L-histidine | L-alanyl-L-histidine + H2O <-> L-alanine + L-histidine | cytosol | - | Aliivibrio_sp._A11_bc57__testmultiplegenomes.RAST.CDS.41 or Aliivibrio_sp._A11_bc57__testmultiplegenomes.RAST.CDS.883 or Aliivibrio_sp._A11_bc57__testmultiplegenomes.RAST.CDS.1854 or Aliivibrio_sp._A11_bc57__testmultiplegenomes.RAST.CDS.1634 | -
Hydrolysis of L-alanyl-L-leucine | L-alanyl-L-leucine + H2O <-> L-alanine + L-leucine | cytosol | - | Aliivibrio_sp._A11_bc57__testmultiplegenomes.RAST.CDS.41 or Aliivibrio_sp._A11_bc57__testmultiplegenomes.RAST.CDS.883 or Aliivibrio_sp._A11_bc57__testmultiplegenomes.RAST.CDS.1854 or Aliivibrio_sp._A11_bc57__testmultiplegenomes.RAST.CDS.1634 | -
Hydrolysis of L-alanyl-L-threonine | L-alanyl-L-threonine + H2O <-> L-alanine + L-threonine | cytosol | - | Aliivibrio_sp._A11_bc57__testmultiplegenomes.RAST.CDS.41 or Aliivibrio_sp._A11_bc57__testmultiplegenomes.RAST.CDS.883 or Aliivibrio_sp._A11_bc57__testmultiplegenomes.RAST.CDS.1854 or Aliivibrio_sp._A11_bc57__testmultiplegenomes.RAST.CDS.1634 | -
Hydrolysis of L-methionyl-L-alanine | H2O + L-methionyl-L-alanine <-> L-alanine + L-methionine | cytosol | - | Aliivibrio_sp._A11_bc57__testmultiplegenomes.RAST.CDS.41 or Aliivibrio_sp._A11_bc57__testmultiplegenomes.RAST.CDS.883 or Aliivibrio_sp._A11_bc57__testmultiplegenomes.RAST.CDS.1854 or Aliivibrio_sp._A11_bc57__testmultiplegenomes.RAST.CDS.1634 | -
Hydrolysis of Glycyl-L-methionine | Glycyl-L-methionine + H2O <-> Glycine + L-methionine | cytosol | - | Aliivibrio_sp._A11_bc57__testmultiplegenomes.RAST.CDS.41 or Aliivibrio_sp._A11_bc57__testmultiplegenomes.RAST.CDS.883 or Aliivibrio_sp._A11_bc57__testmultiplegenomes.RAST.CDS.1854 or Aliivibrio_sp._A11_bc57__testmultiplegenomes.RAST.CDS.1634 | -
Hydrolysis of Glycyl-L-asparagine | Glycyl-L-asparagine + H2O <-> L-asparagine + Glycine | cytosol | - | Aliivibrio_sp._A11_bc57__testmultiplegenomes.RAST.CDS.41 or Aliivibrio_sp._A11_bc57__testmultiplegenomes.RAST.CDS.883 or Aliivibrio_sp._A11_bc57__testmultiplegenomes.RAST.CDS.1854 or Aliivibrio_sp._A11_bc57__testmultiplegenomes.RAST.CDS.1634 | -
Hydrolysis of Glycyl-L-aspartate | Glycyl-L-aspartate + H2O <-> L-aspartate + Glycine | cytosol | - | Aliivibrio_sp._A11_bc57__testmultiplegenomes.RAST.CDS.41 or Aliivibrio_sp._A11_bc57__testmultiplegenomes.RAST.CDS.883 or Aliivibrio_sp._A11_bc57__testmultiplegenomes.RAST.CDS.1854 or Aliivibrio_sp._A11_bc57__testmultiplegenomes.RAST.CDS.1634 | -
Hydrolysis of Glycyl-L-glutamine | Glycyl-L-glutamine + H2O <-> L-glutamine + Glycine | cytosol | - | Aliivibrio_sp._A11_bc57__testmultiplegenomes.RAST.CDS.41 or Aliivibrio_sp._A11_bc57__testmultiplegenomes.RAST.CDS.883 or Aliivibrio_sp._A11_bc57__testmultiplegenomes.RAST.CDS.1854 or Aliivibrio_sp._A11_bc57__testmultiplegenomes.RAST.CDS.1634 | -
Hydrolysis of Glycyl-L-glutamate | Glycyl-L-glutamate + H2O <-> L-glutamate + Glycine | cytosol | - | Aliivibrio_sp._A11_bc57__testmultiplegenomes.RAST.CDS.41 or Aliivibrio_sp._A11_bc57__testmultiplegenomes.RAST.CDS.883 or Aliivibrio_sp._A11_bc57__testmultiplegenomes.RAST.CDS.1854 or Aliivibrio_sp._A11_bc57__testmultiplegenomes.RAST.CDS.1634 | -
Hydrolysis of Glycylleucine | Glycylleucine + H2O <-> Glycine + L-leucine | cytosol | 3.4.11.2 | Aliivibrio_sp._A11_bc57__testmultiplegenomes.RAST.CDS.41 or Aliivibrio_sp._A11_bc57__testmultiplegenomes.RAST.CDS.883 or Aliivibrio_sp._A11_bc57__testmultiplegenomes.RAST.CDS.1854 or Aliivibrio_sp._A11_bc57__testmultiplegenomes.RAST.CDS.1634 | -
Hydrolysis of Glycylphenylalanine | Glycylphenylalanine + H2O <-> Glycine + L-phenylalanine | cytosol | 3.4.11.2, 3.4.13 | Aliivibrio_sp._A11_bc57__testmultiplegenomes.RAST.CDS.41 or Aliivibrio_sp._A11_bc57__testmultiplegenomes.RAST.CDS.883 or Aliivibrio_sp._A11_bc57__testmultiplegenomes.RAST.CDS.1854 or Aliivibrio_sp._A11_bc57__testmultiplegenomes.RAST.CDS.1634 | -
Hydrolysis of Prolylglycine | Glycylproline + H2O <-> Glycine + L-proline | cytosol | 3.4.13.18 | Aliivibrio_sp._A11_bc57__testmultiplegenomes.RAST.CDS.41 or Aliivibrio_sp._A11_bc57__testmultiplegenomes.RAST.CDS.883 or Aliivibrio_sp._A11_bc57__testmultiplegenomes.RAST.CDS.1854 or Aliivibrio_sp._A11_bc57__testmultiplegenomes.RAST.CDS.1634 | -
Hydrolysis of Glycyl-L-tyrosine | Glycyl-L-tyrosine + H2O <-> Glycine + L-tyrosine | cytosol | - | Aliivibrio_sp._A11_bc57__testmultiplegenomes.RAST.CDS.41 or Aliivibrio_sp._A11_bc57__testmultiplegenomes.RAST.CDS.883 or Aliivibrio_sp._A11_bc57__testmultiplegenomes.RAST.CDS.1854 or Aliivibrio_sp._A11_bc57__testmultiplegenomes.RAST.CDS.1634 | -
Gly-Cys aminopeptidase | Gly-Cys + H2O -> L-cysteine + Glycine | cytosol | - | Aliivibrio_sp._A11_bc57__testmultiplegenomes.RAST.CDS.41 or Aliivibrio_sp._A11_bc57__testmultiplegenomes.RAST.CDS.883 or Aliivibrio_sp._A11_bc57__testmultiplegenomes.RAST.CDS.1854 or Aliivibrio_sp._A11_bc57__testmultiplegenomes.RAST.CDS.1634 | -

Genes: Aliivibrio_sp._A11_bc57__testmultiplegenomes.RAST.CDS.41, Aliivibrio_sp._A11_bc57__testmultiplegenomes.RAST.CDS.883, Aliivibrio_sp._A11_bc57__testmultiplegenomes.RAST.CDS.1854, Aliivibrio_sp._A11_bc57__testmultiplegenomes.RAST.CDS.1634